AGORA2 Lactobacillus paracasei subsp paracasei 8700 2: Methionine and cysteine metabolism
Organism: Lactobacillus paracasei subsp paracasei 8700 2
15 reactions and 17 genes.
Reactions are grouped by the subsystem they have in other AGORA2 strains.

reaction | equation | compartment | EC | gene rule | PMID
5MTHCYST: Methyltransferase | 5 Methyltetrahydropteroyltri L glutamate + S-Adenosyl-L-homocysteine + proton <-> S-Adenosyl-L-methionine + Tetrahydropteroyltri L glutamate | cytoplasm | 2.1.1.- | 537973.8.peg.2552 | -
AHCYSNS_r: S-adenosylhomocysteine nucleosidase reversible | S-Adenosyl-L-homocysteine + Water <-> Adenine + S-Ribosyl-L-homocysteine | cytoplasm | 3.2.2.9 | 537973.8.peg.215 | -
RHCCE: S-ribosylhomocysteine cleavage enzyme | S-Ribosyl-L-homocysteine -> 4,5-dihydroxy-2,3-pentanedione + L-homocysteine | cytoplasm | 4.4.1.21 | 537973.8.peg.2698 | -
CYSTS: Cystathionine Beta-Synthase | L-homocysteine + L-serine -> L-cystathionine + Water | cytoplasm | 4.2.1.22 | 537973.8.2527_5.peg | -
CYSTGL: Cystathionine G-Lyase | L-cystathionine + Water -> 2-Oxobutanoate + L-cysteine + Ammonium | cytoplasm | 4.4.1.1 | 537973.8.peg.2529 | -
CYSDS: Cysteine Desulfhydrase | L-cysteine + Water -> Hydrogen sulfide + Ammonium + Pyruvate | cytoplasm | 4.4.1.1 | 537973.8.peg.2529 | -
CYSS: cysteine synthase | O-Acetyl-L-serine + Hydrogen sulfide -> Acetate + L-cysteine + proton | cytoplasm | 2.5.1.47 | 537973.8.2527_5.peg | -
CYSS3r: cysteine synthase (Thiosulfate) | O-Acetyl-L-serine + Reduced thioredoxin + thiosulfate(2-) <-> Acetate + L-cysteine + proton + Sulfite + Oxidized thioredoxin | cytoplasm | 2.5.1.47 | 537973.8.peg.2527 | -
METSOXR1r: L-methionine-S-oxide reductase, reversible | L-Methionine Sulfoxide + Reduced thioredoxin <-> Water + L-methionine + Oxidized thioredoxin | cytoplasm | 1.8.4.13, 1.8.4.14 | 537973.8.peg.120 or 537973.8.peg.294 | -
METAT: Methionine Adenosyltransferase | ATP + Water + L-methionine -> S-Adenosyl-L-methionine + hydrogenphosphate + Diphosphate | cytoplasm | 2.5.1.6 | 537973.8.peg.3 | -
CYSTL: cystathionine b-lyase | L-cystathionine + Water -> L-homocysteine + Ammonium + Pyruvate | cytoplasm | 4.4.1.8 | 537973.8.588_18.peg | -
MTHPTGHM: 5 methyltetrahydropteroyltriglutamate homocysteine S methyltransferase | 5 Methyltetrahydropteroyltri L glutamate + L-homocysteine -> L-methionine + Tetrahydropteroyltri L glutamate | cytoplasm | 2.1.1.14 | 537973.8.2552_18.peg | -
HSST: homoserine O-succinyltransferase | L-homoserine + Succinyl-CoA -> Coenzyme A + O-Succinyl-L-homoserine | cytoplasm | 2.3.1.46 | 537973.8.2526.peg | -
SERATi: Serine acetyltransferase (EC 2.3.1.30) | Acetyl-CoA + L-serine -> O-Acetyl-L-serine + Coenzyme A | cytoplasm | 2.3.1.30 | 537973.8.1234_3.peg or 537973.8.1696_4.peg or 537973.8.1893_4.peg | -
r0060: L-Serine Ammonia-Lyase Ec:4.3.1.17 | L-serine -> Ammonium + Pyruvate | cytoplasm | 4.3.1.17 | 537973.8.peg.296 and 537973.8.peg.297 | -